# Folate transport and metabolism - Enterobacter sp. R4-368
KEGG pathway enr04981
Organism: Enterobacter sp. R4-368 (Prokaryotes > Bacteria > Enterobacteria > Enterobacter)
Genes are placed on KEGG's reference pathway by orthology. The organism may not use every step.
Class: Organismal Systems > Digestive system

## Genes
H650_10875: 5-formyltetrahydrofolate cyclo-ligase [K01934; EC 6.3.3.2]
folA (H650_19080): dihydrofolate reductase [K00287; EC 1.5.1.3]
H650_08525: serine hydroxymethyltransferase [K00600; EC 2.1.2.1]
H650_10345: thymidylate synthase [K00560; EC 2.1.1.45]
mmuM (H650_24035): homocysteine methyltransferase [K00547; EC 2.1.1.10]
metH (H650_16685): B12-dependent methionine synthase [K00548; EC 2.1.1.13]
